One subsystem of model (SysBioChalmers/EnzymeConstrained_humanModels), a genome-scale metabolic model of Homo sapiens: 1813 reactions and 329 genes (part 4 of 9).

- chloride [extracellular] + histidine [extracellular] + 2 Na+ [extracellular] → chloride [cytosol] + histidine [cytosol] + 2 Na+ [cytosol]. HMR 9593, encoded by SLC6A9 or SLC6A14.
- alanine [extracellular] + histidine [cytosol] + Na+ [extracellular] → alanine [cytosol] + histidine [extracellular] + Na+ [cytosol]. HMR_5835, encoded by SLC7A6. PMID 14770309, 14770310.
- arginine [cytosol] + histidine [extracellular] + Na+ [extracellular] → arginine [extracellular] + histidine [cytosol] + Na+ [cytosol]. Transport of L-Histidine by Y+Lat1 Or Y+Lat2 Transporters, encoded by (SLC7A6 and SLC3A2) or (SLC7A7 and SLC3A2). PMID 11546643, 18195088.
- glutamine [extracellular] + histidine [cytosol] + Na+ [extracellular] → glutamine [cytosol] + histidine [extracellular] + Na+ [cytosol]. HMR_5840, encoded by SLC7A6. PMID 14770309, 14770310.
- arginine [cytosol] + H+ [extracellular] + histidine [extracellular] → arginine [extracellular] + H+ [cytosol] + histidine [cytosol]. Transport of Histidine by Y+Lat1 Or Y+Lat2 with Symporter of H, encoded by (SLC7A6 and SLC3A2) or (SLC7A7 and SLC3A2). PMID 11546643, 18195088.
- histidine [cytosol] + Na+ [extracellular] + serine [extracellular] → histidine [extracellular] + Na+ [cytosol] + serine [cytosol]. HMR_5845, encoded by SLC7A6. PMID 14770309, 14770310.
- serine [cytosol] + tyrosine [extracellular] ⇌ serine [extracellular] + tyrosine [cytosol]. HMR_5503, encoded by SLC7A5. PMID 14770309, 14770310.
- serine [cytosol] + valine [extracellular] ⇌ serine [extracellular] + valine [cytosol]. HMR_5508, encoded by SLC7A5. PMID 14770309, 14770310.
- serine [cytosol] + threonine [extracellular] ⇌ serine [extracellular] + threonine [cytosol]. HMR_5509, encoded by SLC7A5. PMID 14770309, 14770310.
- Na+ [extracellular] + serine [extracellular] + tryptophan [cytosol] → Na+ [cytosol] + serine [cytosol] + tryptophan [extracellular]. HMR_5636, encoded by SLC7A6 or SLC7A5. PMID 14770309, 14770310.
- Na+ [extracellular] + serine [cytosol] + tryptophan [extracellular] → Na+ [cytosol] + serine [extracellular] + tryptophan [cytosol]. HMR_5665, encoded by SLC7A6 or SLC7A5. PMID 14770309, 14770310.
- Na+ [extracellular] + serine [extracellular] + tyrosine [cytosol] → Na+ [cytosol] + serine [cytosol] + tyrosine [extracellular]. HMR_5638, encoded by SLC7A6 or SLC7A5. PMID 14770309, 14770310.
- Na+ [extracellular] + serine [cytosol] + tyrosine [extracellular] → Na+ [cytosol] + serine [extracellular] + tyrosine [cytosol]. HMR_5695, encoded by SLC7A6. PMID 14770309, 14770310.
- Na+ [extracellular] + proline [cytosol] + serine [extracellular] → Na+ [cytosol] + proline [extracellular] + serine [cytosol]. HMR_5641, encoded by SLC7A6 or SLC7A5. PMID 14770309, 14770310.
- proline [cytosol] + tryptophan [extracellular] ⇌ proline [extracellular] + tryptophan [cytosol]. HMR_5527, encoded by SLC7A5 or ABCA1. PMID 14770309, 14770310.
- proline [cytosol] + tyrosine [extracellular] ⇌ proline [extracellular] + tyrosine [cytosol]. HMR_5544, encoded by SLC7A5. PMID 14770309, 14770310.
- proline [cytosol] + valine [extracellular] ⇌ proline [extracellular] + valine [cytosol]. HMR_5564, encoded by SLC7A5. PMID 14770309, 14770310.
- proline [cytosol] + threonine [extracellular] ⇌ proline [extracellular] + threonine [cytosol]. HMR_5565, encoded by SLC7A5. PMID 14770309, 14770310.
- Na+ [extracellular] + proline [extracellular] + serine [cytosol] → Na+ [cytosol] + proline [cytosol] + serine [extracellular]. HMR_5740, encoded by SLC7A6. PMID 14770309, 14770310.
- methionine [extracellular] + Na+ [extracellular] + proline [cytosol] → methionine [cytosol] + Na+ [cytosol] + proline [extracellular]. HMR_5656, encoded by SLC7A6 or SLC7A5. PMID 14770309, 14770310.
- methionine [cytosol] + Na+ [extracellular] + proline [extracellular] → methionine [extracellular] + Na+ [cytosol] + proline [cytosol]. HMR_5741, encoded by SLC7A6. PMID 14770309, 14770310.
- methionine [extracellular] + Na+ [extracellular] + valine [cytosol] → methionine [cytosol] + Na+ [cytosol] + valine [extracellular]. HMR_5658, encoded by SLC7A6 or SLC7A5. PMID 14770309, 14770310.
- methionine [cytosol] + Na+ [extracellular] + valine [extracellular] → methionine [extracellular] + Na+ [cytosol] + valine [cytosol]. HMR_5771, encoded by SLC7A6. PMID 14770309, 14770310.
- methionine [extracellular] + Na+ [extracellular] + threonine [cytosol] → methionine [cytosol] + Na+ [cytosol] + threonine [extracellular]. HMR_5659, encoded by SLC7A6 or SLC7A5. PMID 14770309, 14770310.
- methionine [cytosol] + Na+ [extracellular] + threonine [extracellular] → methionine [extracellular] + Na+ [cytosol] + threonine [cytosol]. HMR_5786, encoded by SLC7A6. PMID 14770309, 14770310.
- lysine [cytosol] + methionine [extracellular] + Na+ [extracellular] → lysine [extracellular] + methionine [cytosol] + Na+ [cytosol]. HMR_5847, encoded by SLC7A6. PMID 14770309, 14770310.
- arginine [cytosol] + methionine [extracellular] + Na+ [extracellular] → arginine [extracellular] + methionine [cytosol] + Na+ [cytosol]. HMR_5848, encoded by SLC7A6. PMID 14770309, 14770310.
- methionine [extracellular] + Na+ [extracellular] + ornithine [cytosol] → methionine [cytosol] + Na+ [cytosol] + ornithine [extracellular]. HMR_5849, encoded by SLC7A6. PMID 14770309, 14770310.
- histidine [cytosol] + methionine [extracellular] + Na+ [extracellular] → histidine [extracellular] + methionine [cytosol] + Na+ [cytosol]. HMR_5850, encoded by SLC7A6. PMID 14770309, 14770310.
- citrulline [cytosol] + methionine [extracellular] + Na+ [extracellular] → citrulline [extracellular] + methionine [cytosol] + Na+ [cytosol]. HMR_5851, encoded by SLC7A6. PMID 14770309, 14770310.
- chloride [extracellular] + methionine [extracellular] + 2 Na+ [extracellular] → chloride [cytosol] + methionine [cytosol] + 2 Na+ [cytosol]. HMR_9597, encoded by SLC6A9 or SLC6A14.
- arginine [cytosol] + H+ [extracellular] + methionine [extracellular] → arginine [extracellular] + H+ [cytosol] + methionine [cytosol]. Transport of Methionine by Y+Lat1 Or Y+Lat2 with Symporter of H, encoded by (SLC7A6 and SLC3A2) or (SLC7A7 and SLC3A2). PMID 11546643, 18195088.
- threonine [cytosol] + tryptophan [extracellular] ⇌ threonine [extracellular] + tryptophan [cytosol]. HMR_5530, encoded by SLC7A5 or ABCA1. PMID 14770309, 14770310.
- threonine [extracellular] → threonine [cytosol]. HMR_5091, encoded by SLC7A5 or SLC36A1 or SLC7A1 or SLC43A1 or SLC7A7 or SLC43A2. PMID 12930836, 16288981, 911815, 10049700, 10574970, 11389679, 11557028, 11564694, 12824232, 14574404.
- threonine [cytosol] + tyrosine [extracellular] ⇌ threonine [extracellular] + tyrosine [cytosol]. HMR_5547, encoded by SLC7A5. PMID 14770309, 14770310.
- Na+ [extracellular] + threonine [extracellular] → Na+ [cytosol] + threonine [cytosol]. HMR_5326, encoded by SLC38A1 or SLC38A2 or SLC6A14. PMID 12845534, 10823827, 11452978, 15632147.
- threonine [cytosol] + valine [extracellular] ⇌ threonine [extracellular] + valine [cytosol]. HMR_5572, encoded by SLC7A5. PMID 14770309, 14770310.
- Na+ [extracellular] + serine [cytosol] + threonine [extracellular] → Na+ [cytosol] + serine [extracellular] + threonine [cytosol]. HMR_5785, encoded by SLC7A6 or SLC1A5 or SLC1A4. PMID 14770309, 14770310.
- Na+ [extracellular] + serine [extracellular] + valine [cytosol] → Na+ [cytosol] + serine [cytosol] + valine [extracellular]. HMR_5643, encoded by SLC7A6 or SLC7A5. PMID 14770309, 14770310.
- Na+ [extracellular] + serine [cytosol] + valine [extracellular] → Na+ [cytosol] + serine [extracellular] + valine [cytosol]. HMR_5770, encoded by SLC7A6. PMID 14770309, 14770310.
- Na+ [extracellular] + serine [extracellular] + threonine [cytosol] → Na+ [cytosol] + serine [cytosol] + threonine [extracellular]. HMR_5644, encoded by SLC7A6 or SLC1A5 or SLC1A4. PMID 14770309, 14770310.
- Na+ [extracellular] + threonine [extracellular] + tryptophan [cytosol] → Na+ [cytosol] + threonine [cytosol] + tryptophan [extracellular]. HMR_5787, encoded by SLC7A6. PMID 14770309, 14770310.
- Na+ [extracellular] + threonine [cytosol] + tryptophan [extracellular] → Na+ [cytosol] + threonine [extracellular] + tryptophan [cytosol]. HMR_5674, encoded by SLC7A6 or SLC7A5. PMID 14770309, 14770310.
- Na+ [extracellular] + phenylalanine [cytosol] + threonine [extracellular] → Na+ [cytosol] + phenylalanine [extracellular] + threonine [cytosol]. HMR_5788, encoded by SLC7A6. PMID 14770309, 14770310.
- Na+ [extracellular] + phenylalanine [extracellular] + tryptophan [cytosol] → Na+ [cytosol] + phenylalanine [cytosol] + tryptophan [extracellular]. HMR_5682, encoded by SLC7A6. PMID 14770309, 14770310.
- Na+ [extracellular] + phenylalanine [cytosol] + tryptophan [extracellular] → Na+ [cytosol] + phenylalanine [extracellular] + tryptophan [cytosol]. HMR_5667, encoded by SLC7A6 or SLC7A5. PMID 14770309, 14770310.
- Na+ [extracellular] + phenylalanine [extracellular] + tyrosine [cytosol] → Na+ [cytosol] + phenylalanine [cytosol] + tyrosine [extracellular]. HMR_5683, encoded by SLC7A6. PMID 14770309, 14770310.
- Na+ [extracellular] + phenylalanine [cytosol] + tyrosine [extracellular] → Na+ [cytosol] + phenylalanine [extracellular] + tyrosine [cytosol]. HMR_5698, encoded by SLC7A6. PMID 14770309, 14770310.
- Na+ [extracellular] + phenylalanine [extracellular] + proline [cytosol] → Na+ [cytosol] + phenylalanine [cytosol] + proline [extracellular]. HMR_5686, encoded by SLC7A6. PMID 14770309, 14770310.
- Na+ [extracellular] + phenylalanine [cytosol] + proline [extracellular] → Na+ [cytosol] + phenylalanine [extracellular] + proline [cytosol]. HMR_5743, encoded by SLC7A6. PMID 14770309, 14770310.
- Na+ [extracellular] + phenylalanine [extracellular] + valine [cytosol] → Na+ [cytosol] + phenylalanine [cytosol] + valine [extracellular]. HMR_5688, encoded by SLC7A6. PMID 14770309, 14770310.
- Na+ [extracellular] + phenylalanine [cytosol] + valine [extracellular] → Na+ [cytosol] + phenylalanine [extracellular] + valine [cytosol]. HMR_5773, encoded by SLC7A6. PMID 14770309, 14770310.
- Na+ [extracellular] + phenylalanine [extracellular] + threonine [cytosol] → Na+ [cytosol] + phenylalanine [cytosol] + threonine [extracellular]. HMR_5689, encoded by SLC7A6. PMID 14770309, 14770310.
- Na+ [extracellular] + threonine [extracellular] + tyrosine [cytosol] → Na+ [cytosol] + threonine [cytosol] + tyrosine [extracellular]. HMR_5789, encoded by SLC7A6. PMID 14770309, 14770310.
- Na+ [extracellular] + threonine [cytosol] + tyrosine [extracellular] → Na+ [cytosol] + threonine [extracellular] + tyrosine [cytosol]. HMR_5704, encoded by SLC7A6. PMID 14770309, 14770310.
- Na+ [extracellular] + proline [cytosol] + threonine [extracellular] → Na+ [cytosol] + proline [extracellular] + threonine [cytosol]. HMR_5792, encoded by SLC7A6. PMID 14770309, 14770310.
- Na+ [extracellular] + proline [extracellular] + tryptophan [cytosol] → Na+ [cytosol] + proline [cytosol] + tryptophan [extracellular]. HMR_5742, encoded by SLC7A6. PMID 14770309, 14770310.
- Na+ [extracellular] + proline [cytosol] + tryptophan [extracellular] → Na+ [cytosol] + proline [extracellular] + tryptophan [cytosol]. HMR_5671, encoded by SLC7A6 or SLC7A5. PMID 14770309, 14770310.
- Na+ [extracellular] + proline [extracellular] + tyrosine [cytosol] → Na+ [cytosol] + proline [cytosol] + tyrosine [extracellular]. HMR_5744, encoded by SLC7A6. PMID 14770309, 14770310.
- Na+ [extracellular] + proline [cytosol] + tyrosine [extracellular] → Na+ [cytosol] + proline [extracellular] + tyrosine [cytosol]. HMR_5701, encoded by SLC7A6. PMID 14770309, 14770310.
- Na+ [extracellular] + proline [extracellular] + valine [cytosol] → Na+ [cytosol] + proline [cytosol] + valine [extracellular]. HMR_5748, encoded by SLC7A6. PMID 14770309, 14770310.
- Na+ [extracellular] + proline [cytosol] + valine [extracellular] → Na+ [cytosol] + proline [extracellular] + valine [cytosol]. HMR_5777, encoded by SLC7A6. PMID 14770309, 14770310.
- Na+ [extracellular] + proline [extracellular] + threonine [cytosol] → Na+ [cytosol] + proline [cytosol] + threonine [extracellular]. HMR_5749, encoded by SLC7A6. PMID 14770309, 14770310.
- H+ [lysosome] + proline [lysosome] ⇌ H+ [cytosol] + proline [cytosol]. Transport of L-Proline   via Proton Symport, Reversible, Lysosomal (EC 1.14.11.2), encoded by SLC36A1. PMID 11390972, 11959859.
- aspartate [extracellular] + Na+ [extracellular] + proline [cytosol] → aspartate [cytosol] + Na+ [cytosol] + proline [extracellular]. Aspartate Intake by System Asct-1 Transporter, encoded by SLC1A4. PMID 14502423, 11824937.
- 3-sulfinoalanine [cytosol] + aspartate [mitochondria] ⇌ 3-sulfinoalanine [mitochondria] + aspartate [cytosol]. HMR_3863, encoded by SLC25A13 or SLC25A12.
- 3-sulfinoalanine [mitochondria] + glutamate [cytosol] + H+ [inner mitochondria] → 3-sulfinoalanine [cytosol] + glutamate [mitochondria] + H+ [mitochondria]. HMR 3864, encoded by SLC25A13 or SLC25A12.
- lysine [cytosol] + Na+ [extracellular] + proline [extracellular] → lysine [extracellular] + Na+ [cytosol] + proline [cytosol]. HMR_5877, encoded by SLC7A6. PMID 14770309, 14770310.
- glutamate [extracellular] + Na+ [extracellular] + proline [cytosol] → glutamate [cytosol] + Na+ [cytosol] + proline [extracellular]. Glutamate Intake by System Asct-1 Transporter, encoded by SLC1A4. PMID 14502423, 11824937.
- cystine [extracellular] + glutamate [cytosol] → cystine [cytosol] + glutamate [extracellular]. HMR_4931, encoded by SLC7A11 and SLC3A2. PMID 14770309, 14770310.
- glutamate [extracellular] + H+ [extracellular] + K+ [cytosol] + 3 Na+ [extracellular] → glutamate [cytosol] + H+ [cytosol] + K+ [extracellular] + 3 Na+ [cytosol]. HMR_4932, encoded by SLC1A3 or SLC1A1. PMID 14530974.
- aspartate [mitochondria] + glutamate [cytosol] + H+ [inner mitochondria] → aspartate [cytosol] + glutamate [mitochondria] + H+ [mitochondria]. HMR_3825, encoded by SLC25A13 or SLC25A12. PMID 14598172, 18406340.
- glutamate [cytosol] + H+ [cytosol] → glutamate [mitochondria] + H+ [mitochondria]. HMR_5122, encoded by SLC25A22. PMID 14598172, 8132483.
- glutamate [extracellular] + Na+ [extracellular] → glutamate [cytosol] + Na+ [cytosol]. HMR_5330, encoded by SLC1A3 or SLC1A1 or SLC25A20. PMID 10823827.
- arginine [cytosol] + Na+ [extracellular] + proline [extracellular] → arginine [extracellular] + Na+ [cytosol] + proline [cytosol]. HMR_5878, encoded by SLC7A6. PMID 14770309, 14770310.
- Na+ [extracellular] + ornithine [cytosol] + proline [extracellular] → Na+ [cytosol] + ornithine [extracellular] + proline [cytosol]. HMR_5879, encoded by SLC7A6. PMID 14770309, 14770310.
- histidine [cytosol] + Na+ [extracellular] + proline [extracellular] → histidine [extracellular] + Na+ [cytosol] + proline [cytosol]. HMR_5880, encoded by SLC7A6. PMID 14770309, 14770310.
- citrulline [cytosol] + Na+ [extracellular] + proline [extracellular] → citrulline [extracellular] + Na+ [cytosol] + proline [cytosol]. HMR_5881, encoded by SLC7A6. PMID 14770309, 14770310.
- H+ [extracellular] + proline [extracellular] → H+ [cytosol] + proline [cytosol]. HMR_6373, encoded by SLC36A1 or SLC36A4. PMID 12748860.
- Na+ [extracellular] + threonine [extracellular] + valine [cytosol] → Na+ [cytosol] + threonine [cytosol] + valine [extracellular]. HMR_5794, encoded by SLC7A6. PMID 14770309, 14770310.
- Na+ [extracellular] + threonine [cytosol] + valine [extracellular] → Na+ [cytosol] + threonine [extracellular] + valine [cytosol]. HMR_5779, encoded by SLC7A6. PMID 14770309, 14770310.
- lysine [cytosol] + Na+ [extracellular] + threonine [extracellular] → lysine [extracellular] + Na+ [cytosol] + threonine [cytosol]. HMR_5892, encoded by SLC7A6. PMID 14770309, 14770310.
- arginine [cytosol] + Na+ [extracellular] + threonine [extracellular] → arginine [extracellular] + Na+ [cytosol] + threonine [cytosol]. HMR_5893, encoded by SLC7A6. PMID 14770309, 14770310.
- Na+ [extracellular] + ornithine [cytosol] + threonine [extracellular] → Na+ [cytosol] + ornithine [extracellular] + threonine [cytosol]. HMR_5894, encoded by SLC7A6. PMID 14770309, 14770310.
- histidine [cytosol] + Na+ [extracellular] + threonine [extracellular] → histidine [extracellular] + Na+ [cytosol] + threonine [cytosol]. HMR_5895, encoded by SLC7A6. PMID 14770309, 14770310.
- citrulline [cytosol] + Na+ [extracellular] + threonine [extracellular] → citrulline [extracellular] + Na+ [cytosol] + threonine [cytosol]. HMR_5896, encoded by SLC7A6. PMID 14770309, 14770310.
- valine [cytosol] ⇌ valine [extracellular]. HMR_5089, encoded by SLC7A5 or SLC36A1 or SLC7A1 or SLC43A1 or SLC7A7 or SLC43A2. PMID 12930836, 16288981, 911815, 10049700, 10574970, 11389679, 11557028, 11564694, 12824232, 14574404.
- tryptophan [cytosol] + valine [extracellular] ⇌ tryptophan [extracellular] + valine [cytosol]. HMR_5529, encoded by SLC7A5 or ABCA1. PMID 14770309, 14770310.
- tryptophan [cytosol] ⇌ tryptophan [extracellular]. HMR_5080, encoded by SLC7A5 or SLC36A1 or SLC7A1 or SLC43A1 or SLC7A7 or SLC43A2. PMID 12930836, 16288981, 911815, 10049700, 10574970, 11389679, 11557028, 11564694, 12824232, 14574404.
- tryptophan [cytosol] + tyrosine [extracellular] ⇌ tryptophan [extracellular] + tyrosine [cytosol]. HMR_5524, encoded by SLC7A5. PMID 14770309, 14770310.
- Na+ [extracellular] + tryptophan [extracellular] + tyrosine [cytosol] → Na+ [cytosol] + tryptophan [cytosol] + tyrosine [extracellular]. HMR_5668, encoded by SLC7A6 or SLC7A5. PMID 14770309, 14770310.
- Na+ [extracellular] + tryptophan [cytosol] + tyrosine [extracellular] → Na+ [cytosol] + tryptophan [extracellular] + tyrosine [cytosol]. HMR_5697, encoded by SLC7A6. PMID 14770309, 14770310.
- Na+ [extracellular] + tryptophan [extracellular] + valine [cytosol] → Na+ [cytosol] + tryptophan [cytosol] + valine [extracellular]. HMR_5673, encoded by SLC7A6 or SLC7A5. PMID 14770309, 14770310.
- Na+ [extracellular] + tryptophan [cytosol] + valine [extracellular] → Na+ [cytosol] + tryptophan [extracellular] + valine [cytosol]. HMR_5772, encoded by SLC7A6. PMID 14770309, 14770310.
- lysine [cytosol] + Na+ [extracellular] + tryptophan [extracellular] → lysine [extracellular] + Na+ [cytosol] + tryptophan [cytosol]. HMR_5852, encoded by SLC7A6. PMID 14770309, 14770310.
- tryptophan [cytosol] + 3-hydroxy-L-kynurenine [extracellular] ⇌ 3-hydroxy-L-kynurenine [cytosol] + tryptophan [extracellular]. Transport of 3-Hydroxy-L-Kynurenine, encoded by SLC7A5.
- arginine [cytosol] + Na+ [extracellular] + tryptophan [extracellular] → arginine [extracellular] + Na+ [cytosol] + tryptophan [cytosol]. HMR_5853, encoded by SLC7A6. PMID 14770309, 14770310.
- Na+ [extracellular] + ornithine [cytosol] + tryptophan [extracellular] → Na+ [cytosol] + ornithine [extracellular] + tryptophan [cytosol]. HMR_5854, encoded by SLC7A6. PMID 14770309, 14770310.
- histidine [cytosol] + Na+ [extracellular] + tryptophan [extracellular] → histidine [extracellular] + Na+ [cytosol] + tryptophan [cytosol]. HMR_5855, encoded by SLC7A6. PMID 14770309, 14770310.
- citrulline [cytosol] + Na+ [extracellular] + tryptophan [extracellular] → citrulline [extracellular] + Na+ [cytosol] + tryptophan [cytosol]. HMR_5856, encoded by SLC7A6. PMID 14770309, 14770310.
- tyrosine [cytosol] + valine [extracellular] ⇌ tyrosine [extracellular] + valine [cytosol]. HMR_5546, encoded by SLC7A5. PMID 14770309, 14770310.
- tyrosine [cytosol] ⇌ tyrosine [extracellular]. HMR_5074, encoded by SLC7A5 or SLC36A1 or SLC7A1 or SLC43A1 or SLC7A7 or SLC43A2. PMID 12930836, 16288981, 911815, 10049700, 10574970, 11389679, 11557028, 11564694, 12824232, 14574404.
- Na+ [extracellular] + tyrosine [extracellular] + valine [cytosol] → Na+ [cytosol] + tyrosine [cytosol] + valine [extracellular]. HMR_5703, encoded by SLC7A6. PMID 14770309, 14770310.
- Na+ [extracellular] + tyrosine [cytosol] + valine [extracellular] → Na+ [cytosol] + tyrosine [extracellular] + valine [cytosol]. HMR_5774, encoded by SLC7A6. PMID 14770309, 14770310.
- lysine [cytosol] + Na+ [extracellular] + tyrosine [extracellular] → lysine [extracellular] + Na+ [cytosol] + tyrosine [cytosol]. HMR_5862, encoded by SLC7A6. PMID 14770309, 14770310.
- arginine [cytosol] + Na+ [extracellular] + tyrosine [extracellular] → arginine [extracellular] + Na+ [cytosol] + tyrosine [cytosol]. HMR_5863, encoded by SLC7A6. PMID 14770309, 14770310.
- Na+ [extracellular] + ornithine [cytosol] + tyrosine [extracellular] → Na+ [cytosol] + ornithine [extracellular] + tyrosine [cytosol]. HMR_5864, encoded by SLC7A6. PMID 14770309, 14770310.
- histidine [cytosol] + Na+ [extracellular] + tyrosine [extracellular] → histidine [extracellular] + Na+ [cytosol] + tyrosine [cytosol]. HMR_5865, encoded by SLC7A6. PMID 14770309, 14770310.
- citrulline [cytosol] + Na+ [extracellular] + tyrosine [extracellular] → citrulline [extracellular] + Na+ [cytosol] + tyrosine [cytosol]. HMR_5866, encoded by SLC7A6. PMID 14770309, 14770310.
- lysine [cytosol] + Na+ [extracellular] + valine [extracellular] → lysine [extracellular] + Na+ [cytosol] + valine [cytosol]. HMR_5887, encoded by SLC7A6. PMID 14770309, 14770310.
- arginine [cytosol] + Na+ [extracellular] + valine [extracellular] → arginine [extracellular] + Na+ [cytosol] + valine [cytosol]. HMR_5888, encoded by SLC7A6. PMID 14770309, 14770310.
- Na+ [extracellular] + ornithine [cytosol] + valine [extracellular] → Na+ [cytosol] + ornithine [extracellular] + valine [cytosol]. HMR_5889, encoded by SLC7A6. PMID 14770309, 14770310.
- histidine [cytosol] + Na+ [extracellular] + valine [extracellular] → histidine [extracellular] + Na+ [cytosol] + valine [cytosol]. HMR_5890, encoded by SLC7A6. PMID 14770309, 14770310.
- citrulline [cytosol] + Na+ [extracellular] + valine [extracellular] → citrulline [extracellular] + Na+ [cytosol] + valine [cytosol]. HMR_5891, encoded by SLC7A6. PMID 14770309, 14770310.
- chloride [extracellular] + 2 Na+ [extracellular] + valine [extracellular] → chloride [cytosol] + 2 Na+ [cytosol] + valine [cytosol]. HMR_9598, encoded by SLC6A9 or SLC6A14.
- lysine [cytosol] + Na+ [extracellular] + phenylalanine [extracellular] → lysine [extracellular] + Na+ [cytosol] + phenylalanine [cytosol]. HMR_5857, encoded by SLC7A6. PMID 14770309, 14770310.
- arginine [cytosol] + Na+ [extracellular] + phenylalanine [extracellular] → arginine [extracellular] + Na+ [cytosol] + phenylalanine [cytosol]. HMR_5858, encoded by SLC7A6. PMID 14770309, 14770310.
- Na+ [extracellular] + ornithine [cytosol] + phenylalanine [extracellular] → Na+ [cytosol] + ornithine [extracellular] + phenylalanine [cytosol]. HMR_5859, encoded by SLC7A6. PMID 14770309, 14770310.
- histidine [cytosol] + Na+ [extracellular] + phenylalanine [extracellular] → histidine [extracellular] + Na+ [cytosol] + phenylalanine [cytosol]. HMR_5860, encoded by SLC7A6. PMID 14770309, 14770310.
- citrulline [cytosol] + Na+ [extracellular] + phenylalanine [extracellular] → citrulline [extracellular] + Na+ [cytosol] + phenylalanine [cytosol]. HMR_5861, encoded by SLC7A6. PMID 14770309, 14770310.
- arginine [cytosol] + H+ [extracellular] + phenylalanine [extracellular] → arginine [extracellular] + H+ [cytosol] + phenylalanine [cytosol]. Transport of Phenylalanine by Y+Lat1 Or Y+Lat2 with Symport of H, encoded by (SLC7A6 and SLC3A2) or (SLC7A7 and SLC3A2). PMID 11546643, 18195088.
- arginine [cytosol] + Na+ [extracellular] + serine [extracellular] → arginine [extracellular] + Na+ [cytosol] + serine [cytosol]. HMR_5843, encoded by SLC7A6. PMID 14770309, 14770310.
- Na+ [extracellular] + ornithine [cytosol] + serine [extracellular] → Na+ [cytosol] + ornithine [extracellular] + serine [cytosol]. HMR_5844, encoded by SLC7A6. PMID 14770309, 14770310.
- citrulline [cytosol] + Na+ [extracellular] + serine [extracellular] → citrulline [extracellular] + Na+ [cytosol] + serine [cytosol]. HMR_5846, encoded by SLC7A6. PMID 14770309, 14770310.
- H+ [extracellular] + serine [extracellular] → H+ [cytosol] + serine [cytosol]. HMR_6374, encoded by SLC36A1 or SLC36A4. PMID 12748860.
- Na+ [extracellular] + serine [extracellular] → Na+ [cytosol] + serine [cytosol]. HMR_6375, encoded by SLC38A1 or SLC38A2 or SLC6A14. PMID 12845534, 10823827, 11452978, 15632147.
- H+ [cytosol] + Na+ [extracellular] + serine [extracellular] → H+ [extracellular] + Na+ [cytosol] + serine [cytosol]. HMR_6381, encoded by SLC38A5 or SLC38A1 or SLC38A2 or SLC6A14. PMID 12845534.
- H+ [cytosol] + 2 Na+ [extracellular] + serine [extracellular] → H+ [extracellular] + 2 Na+ [cytosol] + serine [cytosol]. HMR_8735, encoded by SLC38A5.
- chloride [extracellular] + 2 Na+ [extracellular] + serine [extracellular] → chloride [cytosol] + 2 Na+ [cytosol] + serine [cytosol]. HMR_9600, encoded by SLC6A9 or SLC6A14.
- cysteine [extracellular] + histidine [cytosol] + Na+ [extracellular] → cysteine [cytosol] + histidine [extracellular] + Na+ [cytosol]. HMR_5870, encoded by SLC7A6. PMID 14770309, 14770310.
- asparagine [extracellular] + histidine [cytosol] + Na+ [extracellular] → asparagine [cytosol] + histidine [extracellular] + Na+ [cytosol]. HMR_5885, encoded by SLC7A6. PMID 14770309, 14770310.
- histidine [cytosol] + homoserine [extracellular] + Na+ [extracellular] → histidine [extracellular] + homoserine [cytosol] + Na+ [cytosol]. HMR_5900, encoded by SLC7A6. PMID 14770309, 14770310.
- histidine [cytosol] + isoleucine [extracellular] + Na+ [extracellular] → histidine [extracellular] + isoleucine [cytosol] + Na+ [cytosol]. HMR_5905, encoded by SLC7A6. PMID 14770309, 14770310.
- H+ [cytosol] + histidine [cytosol] + ornithine [mitochondria] → H+ [mitochondria] + histidine [mitochondria] + ornithine [cytosol]. HMR_6313, encoded by SLC25A15. PMID 14598172.
- histidine [mitochondria] + ornithine [cytosol] + H+ [inner mitochondria] → H+ [mitochondria] + histidine [cytosol] + ornithine [mitochondria]. HMR_6314, encoded by SLC25A15. PMID 14598172.
- H+ [cytosol] + ornithine [mitochondria] → H+ [mitochondria] + ornithine [cytosol]. HMR_5105, encoded by SLC25A15. PMID 14598172, 8132483.
- alanine [extracellular] + Na+ [extracellular] + ornithine [cytosol] → alanine [cytosol] + Na+ [cytosol] + ornithine [extracellular]. HMR_5834, encoded by SLC7A6. PMID 14770309, 14770310.
- glutamine [extracellular] + Na+ [extracellular] + ornithine [cytosol] → glutamine [cytosol] + Na+ [cytosol] + ornithine [extracellular]. HMR_5839, encoded by SLC7A6. PMID 14770309, 14770310.
- asparagine [extracellular] + Na+ [extracellular] + ornithine [cytosol] → asparagine [cytosol] + Na+ [cytosol] + ornithine [extracellular]. HMR_5884, encoded by SLC7A6. PMID 14770309, 14770310.
- homoserine [extracellular] + Na+ [extracellular] + ornithine [cytosol] → homoserine [cytosol] + Na+ [cytosol] + ornithine [extracellular]. HMR_5899, encoded by SLC7A6. PMID 14770309, 14770310.
- isoleucine [extracellular] + Na+ [extracellular] + ornithine [cytosol] → isoleucine [cytosol] + Na+ [cytosol] + ornithine [extracellular]. HMR_5904, encoded by SLC7A6. PMID 14770309, 14770310.
- lysine [mitochondria] + ornithine [cytosol] + H+ [inner mitochondria] → H+ [mitochondria] + lysine [cytosol] + ornithine [mitochondria]. HMR_6301, encoded by SLC25A15. PMID 14598172.
- homoserine [extracellular] + lysine [cytosol] + Na+ [extracellular] → homoserine [cytosol] + lysine [extracellular] + Na+ [cytosol]. HMR_5897, encoded by SLC7A6. PMID 14770309, 14770310.
- lysine [cytosol] + ornithine [mitochondria] + H+ [inner mitochondria] → H+ [mitochondria] + lysine [mitochondria] + ornithine [cytosol]. HMR_6302, encoded by SLC25A15. PMID 14598172.
- H+ [cytosol] + lysine [mitochondria] → H+ [mitochondria] + lysine [cytosol]. HMR_6321, encoded by SLC25A15. PMID 14598172, 8132483.
- arginine [mitochondria] + ornithine [cytosol] + H+ [inner mitochondria] → arginine [cytosol] + H+ [mitochondria] + ornithine [mitochondria]. HMR_6307, encoded by SLC25A15. PMID 14598172.
- arginine [cytosol] + asparagine [extracellular] + Na+ [extracellular] → arginine [extracellular] + asparagine [cytosol] + Na+ [cytosol]. HMR_5883, encoded by SLC7A6. PMID 14770309, 14770310.
- arginine [cytosol] + homoserine [extracellular] + Na+ [extracellular] → arginine [extracellular] + homoserine [cytosol] + Na+ [cytosol]. HMR_5898, encoded by SLC7A6. PMID 14770309, 14770310.
- arginine [cytosol] + isoleucine [extracellular] + Na+ [extracellular] → arginine [extracellular] + isoleucine [cytosol] + Na+ [cytosol]. HMR_5903, encoded by SLC7A6. PMID 14770309, 14770310.
- arginine [cytosol] + ornithine [mitochondria] + H+ [inner mitochondria] → arginine [mitochondria] + H+ [mitochondria] + ornithine [cytosol]. HMR_6308, encoded by SLC25A15. PMID 14598172.
- arginine [mitochondria] + H+ [cytosol] → arginine [cytosol] + H+ [mitochondria]. HMR_6324, encoded by SLC25A15. PMID 14598172, 8132483.
- arginine [cytosol] + H+ [inner mitochondria] → arginine [mitochondria] + H+ [mitochondria]. HMR_6323, encoded by SLC25A15. PMID 14598172, 18406340.
- arginine [cytosol] + H+ [mitochondria] ⇌ arginine [mitochondria] + H+ [cytosol]. Arginine Mitochondrial Transport via Ornithine Carrier (EC 4.3.2.1), encoded by SLC25A15. PMID 14598172.
- alanine [extracellular] + arginine [cytosol] + H+ [extracellular] → alanine [cytosol] + arginine [extracellular] + H+ [cytosol]. Transport of Alanine by Y+Lat1 Or Y+Lat2 with Symporter of H, encoded by (SLC7A6 and SLC3A2) or (SLC7A7 and SLC3A2). PMID 11546643, 18195088.
- arginine [cytosol] + glutamine [extracellular] + H+ [extracellular] → arginine [extracellular] + glutamine [cytosol] + H+ [cytosol]. Transport of Glutamine by Y+Lat1 Or Y+Lat2 with Symporter of H, encoded by (SLC7A6 and SLC3A2) or (SLC7A7 and SLC3A2). PMID 11546643, 18195088.
- arginine [cytosol] + H+ [extracellular] + leucine [extracellular] → arginine [extracellular] + H+ [cytosol] + leucine [cytosol]. Transport of Leucine by Y+Lat1 Or Y+Lat2 with Symporter of H, encoded by (SLC7A6 and SLC3A2) or (SLC7A7 and SLC3A2). PMID 11546643, 18195088.
- citrulline [mitochondria] + ornithine [cytosol] + H+ [inner mitochondria] → citrulline [cytosol] + H+ [mitochondria] + ornithine [mitochondria]. HMR_6317, encoded by SLC25A15. PMID 14598172.
- citrulline [cytosol] + glycine [extracellular] + Na+ [extracellular] → citrulline [extracellular] + glycine [cytosol] + Na+ [cytosol]. HMR_5831, encoded by SLC7A6. PMID 14770309, 14770310.
- alanine [extracellular] + citrulline [cytosol] + Na+ [extracellular] → alanine [cytosol] + citrulline [extracellular] + Na+ [cytosol]. HMR_5836, encoded by SLC7A6. PMID 14770309, 14770310.
- citrulline [cytosol] + glutamine [extracellular] + Na+ [extracellular] → citrulline [extracellular] + glutamine [cytosol] + Na+ [cytosol]. HMR_5841, encoded by SLC7A6. PMID 14770309, 14770310.
- citrulline [cytosol] + cysteine [extracellular] + Na+ [extracellular] → citrulline [extracellular] + cysteine [cytosol] + Na+ [cytosol]. HMR_5871, encoded by SLC7A6. PMID 14770309, 14770310.
- citrulline [cytosol] + leucine [extracellular] + Na+ [extracellular] → citrulline [extracellular] + leucine [cytosol] + Na+ [cytosol]. HMR_5876, encoded by SLC7A6. PMID 14770309, 14770310.
- asparagine [extracellular] + citrulline [cytosol] + Na+ [extracellular] → asparagine [cytosol] + citrulline [extracellular] + Na+ [cytosol]. HMR_5886, encoded by SLC7A6. PMID 14770309, 14770310.
- citrulline [cytosol] + homoserine [extracellular] + Na+ [extracellular] → citrulline [extracellular] + homoserine [cytosol] + Na+ [cytosol]. HMR_5901, encoded by SLC7A6. PMID 14770309, 14770310.
- citrulline [cytosol] + isoleucine [extracellular] + Na+ [extracellular] → citrulline [extracellular] + isoleucine [cytosol] + Na+ [cytosol]. HMR_5906, encoded by SLC7A6. PMID 14770309, 14770310.
- citrulline [cytosol] + H+ [cytosol] + ornithine [mitochondria] → citrulline [mitochondria] + H+ [mitochondria] + ornithine [cytosol]. HMR_6318, encoded by SLC25A15. PMID 14598172.
- citrulline [mitochondria] + H+ [inner mitochondria] → citrulline [cytosol] + H+ [mitochondria]. HMR_6327, encoded by SLC25A15. PMID 14598172, 8132483.
- citrulline [mitochondria] ⇌ citrulline [cytosol]. Citrulline Mitochondrial Transport via Proton Antiport (EC 3.2.1.14), encoded by SLC25A15. PMID 14598172.
- chloride [extracellular] + leucine [extracellular] + 2 Na+ [extracellular] → chloride [cytosol] + leucine [cytosol] + 2 Na+ [cytosol]. HMR_9595, encoded by SLC6A9 or SLC6A14.
- chloride [extracellular] + isoleucine [extracellular] + 2 Na+ [extracellular] → chloride [cytosol] + isoleucine [cytosol] + 2 Na+ [cytosol]. HMR_9594, encoded by SLC6A9 or SLC6A14.
- homoserine [extracellular] + Na+ [extracellular] → homoserine [cytosol] + Na+ [cytosol]. HMR_6379, encoded by SLC7A1. PMID 12845534, 10823827, 11452978, 15632147.
- H+ [cytosol] + homoserine [extracellular] + Na+ [extracellular] → H+ [extracellular] + homoserine [cytosol] + Na+ [cytosol]. HMR_6383, encoded by SLC7A1. PMID 12845534.
- glutamine [extracellular] + H+ [cytosol] + Na+ [extracellular] → glutamine [cytosol] + H+ [extracellular] + Na+ [cytosol]. HMR_6380, encoded by SLC38A5 or SLC38A1 or SLC38A2 or SLC6A14. PMID 12845534.
- glycine [extracellular] + H+ [extracellular] → glycine [cytosol] + H+ [cytosol]. HMR_6371, encoded by SLC36A1 or SLC36A4. PMID 12748860.
- glycine [extracellular] + H+ [cytosol] + Na+ [extracellular] → glycine [cytosol] + H+ [extracellular] + Na+ [cytosol]. HMR_9606, encoded by SLC38A5.
- chloride [extracellular] + glycine [extracellular] + Na+ [extracellular] → chloride [cytosol] + glycine [cytosol] + Na+ [cytosol]. HMR_9616, encoded by SLC6A9.
- cysteine [extracellular] + Na+ [extracellular] → cysteine [cytosol] + Na+ [cytosol]. HMR_6377, encoded by SLC1A5 or SLC1A4 or SLC6A14. PMID 12845534, 10823827, 11452978, 15632147.
- chloride [extracellular] + cysteine [extracellular] + 2 Na+ [extracellular] → chloride [cytosol] + cysteine [cytosol] + 2 Na+ [cytosol]. HMR_9599, encoded by SLC6A9 or SLC6A14.
- asparagine [extracellular] + H+ [cytosol] + Na+ [extracellular] → asparagine [cytosol] + H+ [extracellular] + Na+ [cytosol]. HMR_6382, encoded by SLC38A5 or SLC38A1 or SLC38A2 or SLC6A14. PMID 12845534.
- alanine [extracellular] + H+ [extracellular] → alanine [cytosol] + H+ [cytosol]. HMR_6372, encoded by SLC36A1 or SLC36A4. PMID 12748860.
- alanine [extracellular] + chloride [extracellular] + 2 Na+ [extracellular] → alanine [cytosol] + chloride [cytosol] + 2 Na+ [cytosol]. HMR_9591, encoded by SLC6A9 or SLC6A14.
- alanine [extracellular] + H+ [cytosol] + Na+ [extracellular] → alanine [cytosol] + H+ [extracellular] + Na+ [cytosol]. HMR 9605, encoded by SLC38A5.
- alanine [extracellular] + Na+ [extracellular] + trans-4-hydroxy-L-proline [cytosol] → alanine [cytosol] + Na+ [cytosol] + trans-4-hydroxy-L-proline [extracellular]. Transport of Hydroxy-Proline, encoded by SLC1A4. PMID 14502423, 17475673.
- chloride [extracellular] → chloride [cytosol]. HMR_6058, encoded by SLC26A7. PMID 12811560.
- chloride [extracellular] + HCO3- [cytosol] → chloride [cytosol] + HCO3- [extracellular]. HMR_6525, encoded by SLC4A3 or SLC4A2.
- GSH [cytosol] + HCO3- [cytosol] + tauroursodeoxycholate [extracellular] ⇌ GSH [extracellular] + HCO3- [extracellular] + tauroursodeoxycholate [cytosol]. HMR_6064, encoded by SLCO1A2 and SLCO1B3. PMID 11076394, 11076396, 14579113.
- glutathionyl-leukotriene C4 [cytosol] + HCO3- [cytosol] + lithocholate [extracellular] ⇌ glutathionyl-leukotriene C4 [extracellular] + HCO3- [extracellular] + lithocholate [cytosol]. HMR_6068, encoded by SLCO1A2 and SLCO1B3. PMID 11076394, 11076396, 14579113.
- glutathionyl-leukotriene C4 [cytosol] + glycoursodeoxycholate [extracellular] + HCO3- [cytosol] ⇌ glutathionyl-leukotriene C4 [extracellular] + glycoursodeoxycholate [cytosol] + HCO3- [extracellular]. HMR_6083, encoded by SLCO1A2 and SLCO1B3. PMID 11076394, 11076396, 14579113.
- glycoursodeoxycholate [extracellular] + HCO3- [cytosol] + S-glutathionyl-ethacrynic acid [cytosol] ⇌ glycoursodeoxycholate [cytosol] + HCO3- [extracellular] + S-glutathionyl-ethacrynic acid [extracellular]. HMR_6085, encoded by SLCO1A2 and SLCO1B3. PMID 11076394, 11076396, 14579113.
- HCO3- [cytosol] + S-glutathionyl-ethacrynic acid [cytosol] + sulfotaurolithocholate [extracellular] ⇌ HCO3- [extracellular] + S-glutathionyl-ethacrynic acid [extracellular] + sulfotaurolithocholate [cytosol]. HMR_6091, encoded by SLCO1A2 and SLCO1B3. PMID 11076394, 11076396, 14579113.
- bilirubin [extracellular] + HCO3- [cytosol] + S-glutathionyl-ethacrynic acid [cytosol] ⇌ bilirubin [cytosol] + HCO3- [extracellular] + S-glutathionyl-ethacrynic acid [extracellular]. HMR_6110, encoded by SLCO1A2 and SLCO1B3. PMID 14579113, 11076396.

Subsystem: Transport reactions